219334.4 (emmamglass/ProbioticsAndWomensHealth): Sulfur metabolism
Organism: Lacticaseibacillus casei DSM 20011 = JCM 1134 = ATCC 393
5 reactions and 6 genes.
The model file names no subsystems; reactions are grouped by the subsystem or pathway that their identifiers have in BiGG, VMH, KEGG or MetaCyc, so a group may be only a fragment of its pathway.
Gene identifiers with a prefix, such as lrl:LC705_02769, appear to be sequence matches in KEGG and can belong to other species.

reaction | equation | compartment | EC | gene rule | PMID
rxn33222_c: 3'-Phospho-5'-Adenylyl Sulfate 3'-Phosphohydrolase | 3-phosphoadenylylsulfate + H2O => APS + Phosphate | cytosol | 3.1.3.7 | lrl:LC705_02769 or lca:LSEI_0781 or apoc:APORC_0278 | -
rxn07204_c: alkanesulfonate, reduced-FMN:oxygen oxidoreductase | Alkanesulfonate + O2 + FMNH2 <=> Sulfite + H2O + FMN + RCHO | cytosol | 1.14.14.5 | sje:AAV35_011915 or pam:PANA_1376 | -
rxn01416_c: thiosulfate:cyanide sulfurtranserase | HCN + H2S2O3 <=> Thiocyanate + H+ + Sulfite | cytosol | 2.8.1.1 | bri:FDF13_08965 | -
rxn00949_c: L-Homocysteine Hydrogen-Sulfide-Lyase (Deaminating; 2-Oxobutanoate-Forming) | H2O + Homocysteine => NH3 + H+ + 2-Oxobutyrate + H2S | cytosol | 4.4.1.2 | - | -
rxn40040_c | 5 H2O + 8 Cytochrome c3+ + H2S2O3 <=> 2 Sulfate + 11 H+ + 8 Cytochrome c2+ | cytosol | - | - | -

Genes: lrl:LC705_02769, lca:LSEI_0781, apoc:APORC_0278, sje:AAV35_011915, pam:PANA_1376, bri:FDF13_08965